# Cardiolipin Biosynthesis CL(i-15:0/17:0/i-21:0/i-22:0) (SMP0317858)

Organism: Mus musculus
Category: Metabolite Pathway / Metabolic

## Description
Cardiolipin (CL) is an important component of the inner mitochondrial membrane where it constitutes about 20% of the total lipid composition. It is essential for the optimal function of numerous enzymes that are involved in mitochondrial energy metabolism (Wikipedia). Cardiolipin biosynthesis occurs mainly in the mitochondria, but there also exists an alternative synthesis route for CDP-diacylglycerol that takes place in the endoplasmic reticulum. This second route may supplement this pathway. All membrane-localized enzymes are coloured dark green in the image. First, dihydroxyacetone phosphate (or glycerone phosphate) from glycolysis is used by the cytosolic enzyme glycerol-3-phosphate dehydrogenase [NAD(+)] to synthesize sn-glycerol 3-phosphate. Second, the mitochondrial outer membrane enzyme glycerol-3-phosphate acyltransferase esterifies an acyl-group to the sn-1 position of sn-glycerol 3-phosphate to form 1-acyl-sn-glycerol 3-phosphate (lysophosphatidic acid or LPA). Third, the enzyme 1-acyl-sn-glycerol-3-phosphate acyltransferase converts LPA into phosphatidic acid (PA or 1,2-diacyl-sn-glycerol 3-phosphate) by esterifying an acyl-group to the sn-2 position of the glycerol backbone. PA is then transferred to the inner mitochondrial membrane to continue cardiolipin synthesis. Fourth, magnesium-dependent phosphatidate cytidylyltransferase catalyzes the conversion of PA into CDP-diacylglycerol. Fifth, CDP-diacylglycerol--glycerol-3-phosphate 3-phosphatidyltransferase synthesizes phosphatidylglycerophosphate (PGP). Sixth, phosphatidylglycerophosphatase and protein-tyrosine phosphatase dephosphorylates PGP to form phosphatidylglycerol (PG). Last, cardiolipin synthase catalyzes the synthesis of cardiolipin by transferring a phosphatidyl group from a second CDP-diacylglycerol to PG. It requires a divalent metal cation cofactor.

## Reactions among these elements
1. Dihydroxyacetone phosphate + NADH => Glycerol 3-phosphate + NAD; catalyst: Glycerol-3-phosphate dehydrogenase [NAD(+)], cytoplasmic (Gpd1)
2. Isopentadecanoyl-CoA + Glycerol 3-phosphate => Coenzyme A + LysoPA(i-15:0/0:0); catalyst: Glycerol-3-phosphate acyltransferase

## Proteins
Glycerol-3-phosphate dehydrogenase [NAD(+)], cytoplasmic (Gpd1, P13707); Glycerol-3-phosphate dehydrogenase [NAD(+)], cytoplasmic (Gpd1, Q5DTS5); 1-Acyl-sn-glycerol-3-phosphate acyltransferase epsilon (Agpat5, Q9D1E8); 1-acyl-sn-glycerol-3-phosphate acyltransferase epsilon (Agpat5, Q8CGN6); Phosphatidate cytidylyltransferase 2 (Cds2, Q99L43); Phosphatidate cytidylyltransferase 2 (Cds2, Q6NSU1); CDP-diacylglycerol--glycerol-3-phosphate 3-phosphatidyltransferase, mitochondrial (Pgs1, Q8BHF7); CDP-diacylglycerol--glycerol-3-phosphate 3-phosphatidyltransferase, mitochondrial (Pgs1, Q8R4R7); Phosphatidylglycerophosphatase and protein-tyrosine phosphatase 1 (Ptpmt1, Q66GT5); Phosphatidylglycerophosphatase and protein-tyrosine phosphatase 1 (Ptpmt1, Q9D622); Glycerol-3-phosphate acyltransferase; Cardiolipin synthase

## Genes in the diagram
Gpam, Crls1

## Metabolites
CDP-DG(i-21:0/i-22:0); Coenzyme A; Cytidine monophosphate; Cytidine triphosphate; Dihydroxyacetone phosphate; Glycerol 3-phosphate; Heptadecanoyl-CoA; Hydrogen Ion; Isopentadecanoyl-CoA; LysoPA(i-15:0/0:0); NAD; NADH; PG(16:0/16:0); Phosphate; Pyrophosphate; Water

## References
PMID 3027100, PMID 3755721, PMID 3015943, PMID 1721057, PMID 16682971, PMID 16141072